Beta-alanine metabolism in Lactobacillus paracasei subsp tolerans Lpl7
Subsystem of AGORA2 Lactobacillus paracasei subsp tolerans Lpl7, a genome-scale metabolic model of Lactobacillus paracasei subsp tolerans Lpl7, version 2.01. It holds 8 reactions and 14 genes.
Reactions are grouped by the subsystem they have in other AGORA2 strains.

- Alanopine + Water + Nicotinamide adenine dinucleotide <=> L-alanine + proton + Nicotinamide adenine dinucleotide - reduced + Pyruvate in the cytoplasm. 2,2-iminodipropanoate:NAD+ oxidoreductase (L-alanine-forming), encoded by WP_016372996.1.
- beta-Alanopine + Water + Nicotinamide adenine dinucleotide <=> beta-alanine + proton + Nicotinamide adenine dinucleotide - reduced + Pyruvate in the cytoplasm. N-(D-1-carboxyethyl)-beta-alanine:NAD+ oxidoreductase(beta-alanine-forming), encoded by WP_016373092.1 or LPL7_RS13645.
- Anserine + Water <=> 3-Methylhistidine + beta-alanine in the cytoplasm. beta-Alanyl-N(pai)-methyl-L-histidine hydrolase, encoded by LPL7_RS06840.
- Water + N-Acetyl-beta-alanine <=> Acetate + beta-alanine in the cytoplasm. N-Acetyl-beta-alanine amidohydrolase, encoded by WP_016373103.1 or LPL7_RS02250 or LPL7_RS02170 or WP_003577502.1.
- 4-Aminobutanal + Water + Nicotinamide adenine dinucleotide => 4-Aminobutanoate + 2 proton + Nicotinamide adenine dinucleotide - reduced in the cytoplasm. Aminobutyraldehyde Dehydrogenase (EC 1.2.1.-, 1.2.1.19, 1.2.1.3), encoded by WP_003588856.1 or WP_016369242.1 or LPL7_RS04750 or LPL7_RS09305.
- 4-Aminobutanal + Water + Nicotinamide adenine dinucleotide phosphate <=> 4-Aminobutanoate + 2 proton + Nicotinamide adenine dinucleotide phosphate - reduced in the cytoplasm. 4-Aminobutyraldehyde:nad[c]+ oxidoreductase (EC 1.2.1.3), encoded by WP_003588856.1.
- beta-Alanyl-CoA <=> proton + Ammonium + acryloyl-CoA(4-) in the cytoplasm. beta-Alanyl-CoA cmmonia-lyase, encoded by WP_003568204.1 or LPL7_RS08335.
- beta-Aminopropion aldehyde + Water + Nicotinamide adenine dinucleotide => beta-alanine + 2 proton + Nicotinamide adenine dinucleotide - reduced in the cytoplasm. Beta-Aminopropion Aldehyde:NAD+ Oxidoreductase, encoded by WP_003588856.1 or LPL7_RS09305.